Nicotinate and nicotinamide metabolism - Paenibacillus sp. IHBB 10380
KEGG pathway pih00760
Organism: Paenibacillus sp. IHBB 10380 (Prokaryotes > Bacteria > Bacilli > Paenibacillus)
Projected from a reference pathway through KEGG orthologs, so not all of it need apply to this organism.
Class: Metabolism > Metabolism of cofactors and vitamins

NAD biosynthesis, aspartate => quinolinate => NAD (module M00115, complete in this genome)
(1) L-Aspartate => Iminoaspartate. L-Aspartate + Oxygen <=> Iminoaspartate + Hydrogen peroxide (R00481, EC 1.4.3.16). Catalysed by L-aspartate oxidase: UB51_22400.
(2) Iminoaspartate => Quinolinate. Quinolinate + 2 H2O + Orthophosphate <=> Iminoaspartate + Glycerone phosphate (R04292, EC 2.5.1.72). Catalysed by quinolinate synthase: UB51_22395.
(3) Quinolinate => Nicotinate D-ribonucleotide. Nicotinate D-ribonucleotide + Diphosphate + CO2 <=> Quinolinate + 5-Phospho-alpha-D-ribose 1-diphosphate (R03348, EC 2.4.2.19). Catalysed by nicotinate-nucleotide pyrophosphorylase (carboxylating): UB51_22405.
(4) Nicotinate D-ribonucleotide <=> Deamino-NAD+. ATP + Nicotinate D-ribonucleotide <=> Diphosphate + Deamino-NAD+ (R03005, EC 2.7.7.18). Catalysed by nicotinate-nucleotide adenylyltransferase: nadD (UB51_03135).
(5) Deamino-NAD+ => NAD+. ATP + Deamino-NAD+ + Ammonia <=> AMP + Diphosphate + NAD+ (R00189, EC 6.3.1.5). Catalysed by NAD+ synthase: UB51_25810.

Further reactions
- Nicotinate D-ribonucleotide <=> Nicotinate. Nicotinate D-ribonucleotide + Diphosphate + ADP + Orthophosphate <=> Nicotinate + 5-Phospho-alpha-D-ribose 1-diphosphate + ATP + H2O + H+ (R01724, EC 6.3.4.21). Catalysed by nicotinate phosphoribosyltransferase: UB51_12195.
- Nicotinate D-ribonucleotide => Nicotinate D-ribonucleoside. Nicotinate D-ribonucleotide + H2O <=> Nicotinate D-ribonucleoside + Orthophosphate (R03346, EC 3.1.3.5). Catalysed by 5'-nucleotidase: UB51_15330; 5'-nucleotidase / UDP-sugar diphosphatase: UB51_18095.
- Nicotinate D-ribonucleoside <=> Nicotinate. Nicotinate D-ribonucleoside + Orthophosphate <=> Nicotinate + alpha-D-Ribose 1-phosphate + H+ (R02295, EC 2.4.2.1). Catalysed by purine-nucleoside phosphorylase: UB51_05140, UB51_09570; purine-nucleoside phosphorylase: UB51_09975, UB51_21480.
- Nicotinamide D-ribonucleotide <=> NAD+. ATP + Nicotinamide D-ribonucleotide <=> Diphosphate + NAD+ (R00137, EC 2.7.7.18). Catalysed by nicotinate-nucleotide adenylyltransferase: nadD.
- NAD+ => NADP+. ATP + NAD+ <=> ADP + NADP+ (R00104, EC 2.7.1.23). Catalysed by NAD+ kinase: ppnK (UB51_18195).
- NAD+ => Nicotinamide. NAD+ + Histone N6-acetyl-L-lysine + H2O <=> Nicotinamide + Histone-L-lysine + O-Acetyl-ADP-ribose + H+ (R10633, EC 2.3.1.286). Catalysed by NAD-dependent protein deacetylase/lipoamidase: UB51_02690.
- NAD+ => Nicotinamide. NAD+ + Protein N6-acetyl-L-lysine + H2O <=> Nicotinamide + Protein lysine + O-Acetyl-ADP-ribose + H+ (R10634, EC 2.3.1.286). Catalysed by NAD-dependent protein deacetylase/lipoamidase: UB51_02690.
- Nicotinamide D-ribonucleotide => Nicotinamide-beta-riboside. Nicotinamide D-ribonucleotide + H2O <=> Nicotinamide-beta-riboside + Orthophosphate (R02323, EC 3.1.3.5). Catalysed by 5'-nucleotidase: UB51_15330; 5'-nucleotidase / UDP-sugar diphosphatase: UB51_18095.
- Nicotinamide-beta-riboside <=> Nicotinamide. Nicotinamide-beta-riboside + Orthophosphate <=> Nicotinamide + alpha-D-Ribose 1-phosphate (R02294, EC 2.4.2.1). Catalysed by purine-nucleoside phosphorylase: UB51_05140, UB51_09570; purine-nucleoside phosphorylase: UB51_09975, UB51_21480.

Modules complete in this genome
- NAD biosynthesis, aspartate => quinolinate => NAD (M00115)
